A KEGG organism pathway
Organism: Streptococcus viridans (Prokaryotes > Bacteria > Bacilli > Streptococcus)
The steps and any description are KEGG's general ones. This genome's genes are matched to them by orthology.

## Reaction sequence 1 (genes listed for only part of it)
1) IMP => Xanthosine 5'-phosphate. IMP + NAD+ + H2O <=> Xanthosine 5'-phosphate + NADH + H+ (R01130, EC 1.1.1.205). Catalysed by IMP dehydrogenase: guaB (NCTC3166_01962).
2) Xanthosine 5'-phosphate => GMP. ATP + Xanthosine 5'-phosphate + Ammonia <=> AMP + Diphosphate + GMP (R01230, EC 6.3.5.2). Catalysed by GMP synthase (glutamine-hydrolysing): guaA (NCTC3166_01066). Alternatively: ATP + Xanthosine 5'-phosphate + L-Glutamine + H2O <=> AMP + Diphosphate + GMP + L-Glutamate (R01231, EC 6.3.5.2). Catalysed by GMP synthase (glutamine-hydrolysing): guaA.
3) GMP <=> GDP. ATP + GMP <=> ADP + GDP (R00332, EC 2.7.4.8). Catalysed by guanylate kinase: gmk (NCTC3166_00512).
4) GDP <=> GTP. Reaction R00330. No gene is listed for this step.

## Reaction sequence 2 (genes listed for only part of it)
1) ADP => dADP. dADP + Thioredoxin disulfide + H2O <=> Thioredoxin + ADP (R02017, EC 1.17.4.1). Catalysed by ribonucleoside-diphosphate reductase alpha chain: nrdE (NCTC3166_00729); ribonucleoside-diphosphate reductase beta chain: nrdF (NCTC3166_00728).
2) dADP <=> dATP. Reaction R01137. No gene is listed for this step.
3) New starting compound: GDP => dGDP. dGDP + Thioredoxin disulfide + H2O <=> GDP + Thioredoxin (R02019, EC 1.17.4.1). Catalysed by ribonucleoside-diphosphate reductase alpha chain: nrdE; ribonucleoside-diphosphate reductase beta chain: nrdF.
4) dGDP <=> dGTP. Reaction R01857. No gene is listed for this step.
5) New starting compound: CDP => dCDP. dCDP + Thioredoxin disulfide + H2O <=> Thioredoxin + CDP (R02024, EC 1.17.4.1). Catalysed by ribonucleoside-diphosphate reductase alpha chain: nrdE; ribonucleoside-diphosphate reductase beta chain: nrdF.
6) dCDP <=> dCTP. Reaction R02326. No gene is listed for this step.
7) New starting compound: UDP <=> dUDP. dUDP + Thioredoxin disulfide + H2O <=> Thioredoxin + UDP (R02018, EC 1.17.4.1). Catalysed by ribonucleoside-diphosphate reductase alpha chain: nrdE; ribonucleoside-diphosphate reductase beta chain: nrdF.
8) dUDP <=> dUTP. Reaction R02331. No gene is listed for this step.

## Reaction sequence 3 (genes listed for only part of it)
1) UDP <=> dUDP. Reaction R02018 (nrdE, nrdF), as in step 7 of reaction sequence 2.
2) dUDP <=> dUTP. Reaction R02331. No gene is listed for this step.
3) dUTP => dUMP. dUTP + H2O <=> dUMP + Diphosphate (R02100, EC 3.6.1.23). Catalysed by dUTP diphosphatase: dut (NCTC3166_01828).
4) dUMP => dTMP. dUMP + 5,10-Methylenetetrahydrofolate <=> Dihydrofolate + dTMP (R02101, EC 2.1.1.45). Catalysed by thymidylate synthase: thyA (NCTC3166_01118).
5) dTMP => dTDP. ATP + dTMP <=> ADP + dTDP (R02094, EC 2.7.4.9). Catalysed by dTMP kinase: tmk (NCTC3166_01476).
6) dTDP <=> dTTP. Reaction R02093. No gene is listed for this step.

## Reaction sequence 4 (genes listed for only part of it)
1) IMP => N6-(1,2-Dicarboxyethyl)-AMP. GTP + IMP + L-Aspartate <=> GDP + Orthophosphate + N6-(1,2-Dicarboxyethyl)-AMP (R01135, EC 6.3.4.4). Catalysed by adenylosuccinate synthase: purA (NCTC3166_01846).
2) N6-(1,2-Dicarboxyethyl)-AMP => AMP. N6-(1,2-Dicarboxyethyl)-AMP <=> Fumarate + AMP (R01083, EC 4.3.2.2). Catalysed by adenylosuccinate lyase: purB (NCTC3166_00061).
3) AMP <=> ADP. ATP + AMP <=> 2 ADP (R00127, EC 2.7.4.3). Catalysed by adenylate kinase: adk (NCTC3166_00152).
4) ADP <=> ATP. Reaction R00331. No gene is listed for this step.

## Further reactions
Adenosine => Inosine. Adenosine + H2O <=> Inosine + Ammonia (R01560, EC 3.5.4.4). Catalysed by adenosine deaminase: add (NCTC3166_00879).
Inosine <=> Hypoxanthine. Inosine + Orthophosphate <=> Hypoxanthine + alpha-D-Ribose 1-phosphate (R01863, EC 2.4.2.1). Catalysed by purine-nucleoside phosphorylase: punA (NCTC3166_00944); purine-nucleoside phosphorylase: deoD_1 (NCTC3166_00946).
UMP <=> UDP. ATP + UMP <=> ADP + UDP (R00158, EC 2.7.4.22). Catalysed by uridylate kinase: pyrH (NCTC3166_01457).
Guanosine <=> Guanine. Guanosine + Orthophosphate <=> Guanine + alpha-D-Ribose 1-phosphate (R02147, EC 2.4.2.1). Catalysed by purine-nucleoside phosphorylase: punA; purine-nucleoside phosphorylase: deoD_1.
Adenine <=> AMP. AMP + Diphosphate <=> Adenine + 5-Phospho-alpha-D-ribose 1-diphosphate (R00190, EC 2.4.2.7). Catalysed by adenine phosphoribosyltransferase: apt (NCTC3166_00875).
Hypoxanthine => IMP. IMP + Diphosphate <=> Hypoxanthine + 5-Phospho-alpha-D-ribose 1-diphosphate (R01132, EC 2.4.2.8). Catalysed by hypoxanthine phosphoribosyltransferase: hpt (NCTC3166_00013).
GMP => IMP. IMP + Ammonia + NADP+ <=> GMP + NADPH + H+ (R01134, EC 1.7.1.7). Catalysed by GMP reductase: guaC (NCTC3166_01081).
Deoxyguanosine <=> Guanine. Deoxyguanosine + Orthophosphate <=> Guanine + 2-Deoxy-D-ribose 1-phosphate (R01969, EC 2.4.2.1). Catalysed by purine-nucleoside phosphorylase: punA; purine-nucleoside phosphorylase: deoD_1.
Guanine => GMP. GMP + Diphosphate <=> Guanine + 5-Phospho-alpha-D-ribose 1-diphosphate (R01229, EC 2.4.2.22, 2.4.2.8). Catalysed by hypoxanthine phosphoribosyltransferase: hpt; xanthine phosphoribosyltransferase: xpt (NCTC3166_01080).
dGMP <=> dGDP. ATP + dGMP <=> ADP + dGDP (R02090, EC 2.7.4.8). Catalysed by guanylate kinase: gmk.
Uracil => UMP. UMP + Diphosphate <=> Uracil + 5-Phospho-alpha-D-ribose 1-diphosphate (R00966, EC 2.4.2.9). Catalysed by uracil phosphoribosyltransferase: upp (NCTC3166_01486); pyrimidine operon attenuation protein / uracil phosphoribosyltransferase: pyrR (NCTC3166_01148).
UMP => Uridine. UMP + H2O <=> Uridine + Orthophosphate (R00963, EC 3.1.3.-). Catalysed by pyrimidine 5'-nucleotidase: yfnB (NCTC3166_01137).
Uridine => UMP. ATP + Uridine <=> ADP + UMP (R00964, EC 2.7.1.48). Catalysed by uridine kinase: udK (NCTC3166_00816).
Uridine => UMP. GTP + Uridine <=> GDP + UMP (R00968, EC 2.7.1.48). Catalysed by uridine kinase: udK.
Uridine <=> Uracil. Uridine + Orthophosphate <=> Uracil + alpha-D-Ribose 1-phosphate (R01876, EC 2.4.2.2). Catalysed by pyrimidine-nucleoside phosphorylase: deoA (NCTC3166_01280).
CMP => Cytidine. CMP + H2O <=> Cytidine + Orthophosphate (R00511, EC 3.1.3.-). Catalysed by pyrimidine 5'-nucleotidase: yfnB.
Cytidine => CMP. ATP + Cytidine <=> ADP + CMP (R00513, EC 2.7.1.48). Catalysed by uridine kinase: udK.
CMP <=> CDP. ATP + CMP <=> ADP + CDP (R00512, EC 2.7.4.25). Catalysed by CMP/dCMP kinase: cmk (NCTC3166_01246).
Cytidine => CMP. GTP + Cytidine <=> GDP + CMP (R00517, EC 2.7.1.48). Catalysed by uridine kinase: udK.
Cytidine => Uridine. Cytidine + H2O <=> Uridine + Ammonia (R01878, EC 3.5.4.5). Catalysed by cytidine deaminase: cdd (NCTC3166_01278).
Cytidine <=> Cytosine. Cytidine + Orthophosphate <=> Cytosine + alpha-D-Ribose 1-phosphate (R02296, EC 2.4.2.2). Catalysed by pyrimidine-nucleoside phosphorylase: deoA.
dCMP => dUMP. dCMP + H2O <=> dUMP + Ammonia (R01663, EC 3.5.4.12). Catalysed by dCMP deaminase: NCTC3166_01241.
dUMP => dUDP. ATP + dUMP <=> ADP + dUDP (R02098, EC 2.7.4.9). Catalysed by dTMP kinase: tmk.
dUMP => Deoxyuridine. dUMP + H2O <=> Deoxyuridine + Orthophosphate (R02102, EC 3.1.3.-). Catalysed by pyrimidine 5'-nucleotidase: yfnB.
Deoxyuridine => dUMP. ATP + Deoxyuridine <=> ADP + dUMP (R02099, EC 2.7.1.21). Catalysed by thymidine kinase: tdk (NCTC3166_01076).
dCMP => Deoxycytidine. dCMP + H2O <=> Deoxycytidine + Orthophosphate (R01664, EC 3.1.3.-). Catalysed by pyrimidine 5'-nucleotidase: yfnB.
dCMP <=> dCDP. ATP + dCMP <=> ADP + dCDP (R01665, EC 2.7.4.25). Catalysed by CMP/dCMP kinase: cmk.
Deoxycytidine => Deoxyuridine. Deoxycytidine + H2O <=> Deoxyuridine + Ammonia (R02485, EC 3.5.4.5). Catalysed by cytidine deaminase: cdd.
dTMP => Thymidine. dTMP + H2O <=> Thymidine + Orthophosphate (R01569, EC 3.1.3.-). Catalysed by pyrimidine 5'-nucleotidase: yfnB.
Thymidine => dTMP. ATP + Thymidine <=> ADP + dTMP (R01567, EC 2.7.1.21). Catalysed by thymidine kinase: tdk.
Thymidine <=> Thymine. Thymidine + Orthophosphate <=> Thymine + 2-Deoxy-D-ribose 1-phosphate (R01570, EC 2.4.2.2). Catalysed by pyrimidine-nucleoside phosphorylase: deoA.
Adenosine <=> Adenine. Adenosine + Orthophosphate <=> Adenine + alpha-D-Ribose 1-phosphate (R01561, EC 2.4.2.1). Catalysed by purine-nucleoside phosphorylase: punA; purine-nucleoside phosphorylase: deoD_1.
Xanthine => Xanthosine 5'-phosphate. Xanthosine 5'-phosphate + Diphosphate <=> Xanthine + 5-Phospho-alpha-D-ribose 1-diphosphate (R02142, EC 2.4.2.22, 2.4.2.8). Catalysed by hypoxanthine phosphoribosyltransferase: hpt; xanthine phosphoribosyltransferase: xpt.
Xanthosine <=> Xanthine. Xanthosine + Orthophosphate <=> Xanthine + alpha-D-Ribose 1-phosphate (R02297, EC 2.4.2.1). Catalysed by purine-nucleoside phosphorylase: punA; purine-nucleoside phosphorylase: deoD_1.
ATP => dATP. ATP + Formate <=> dATP + CO2 + H2O (R11634, EC 1.1.98.6). Catalysed by ribonucleoside-triphosphate reductase (formate): nrdD_1 (NCTC3166_00117).
GTP => dGTP. GTP + Formate <=> dGTP + CO2 + H2O (R11633, EC 1.1.98.6). Catalysed by ribonucleoside-triphosphate reductase (formate): nrdD_1.
UTP => dUTP. UTP + Formate <=> dUTP + CO2 + H2O (R11635, EC 1.1.98.6). Catalysed by ribonucleoside-triphosphate reductase (formate): nrdD_1.
CTP => dCTP. CTP + Formate <=> dCTP + CO2 + H2O (R11636, EC 1.1.98.6). Catalysed by ribonucleoside-triphosphate reductase (formate): nrdD_1.
XTP => Xanthosine 5'-phosphate. XTP + H2O <=> Xanthosine 5'-phosphate + Diphosphate (R02720, EC 3.6.1.66). Catalysed by XTP/dITP diphosphohydrolase: rdgB (NCTC3166_01526).
dITP => 2'-Deoxyinosine 5'-phosphate. dITP + H2O <=> 2'-Deoxyinosine 5'-phosphate + Diphosphate (R03531, EC 3.6.1.66). Catalysed by XTP/dITP diphosphohydrolase: rdgB.
Deoxyinosine <=> Hypoxanthine. Deoxyinosine + Orthophosphate <=> Hypoxanthine + 2-Deoxy-D-ribose 1-phosphate (R02748, EC 2.4.2.1). Catalysed by purine-nucleoside phosphorylase: punA; purine-nucleoside phosphorylase: deoD_1.
dAMP <=> dADP. ATP + dAMP <=> ADP + dADP (R01547, EC 2.7.4.3). Catalysed by adenylate kinase: adk.
Deoxyadenosine => Deoxyinosine. Deoxyadenosine + H2O <=> Deoxyinosine + Ammonia (R02556, EC 3.5.4.4). Catalysed by adenosine deaminase: add.
Deoxyadenosine <=> Adenine. Deoxyadenosine + Orthophosphate <=> Adenine + 2-Deoxy-D-ribose 1-phosphate (R02557, EC 2.4.2.1). Catalysed by purine-nucleoside phosphorylase: punA; purine-nucleoside phosphorylase: deoD_1.

The pathway described above: Nucleotide metabolism - Streptococcus viridans
KEGG pathway svf01232
Class: Pathway map
